Arginine and proline metabolism in Lachnobacterium bovis DSM 14045
Subsystem of AGORA2 Lachnobacterium bovis DSM 14045, a genome-scale metabolic model of Lachnobacterium bovis DSM 14045, version 2.01. It holds 11 reactions and 11 genes.
Reactions are grouped by the subsystem they have in other AGORA2 strains.

1. 5-deoxyadenosine nuclosidase
   5-Deoxyadenosine + H2O => 5-deoxyribose + Adenine  (cytoplasm)

2. acetylornithine transaminase, EC 2.6.1.11
   N(2)-acetyl-L-ornithine + 2-Oxoglutarate <=> 2-acetamido-5-oxopentanoate + L-glutamate  (cytoplasm)
   Genes: BLV79_RS04605

3. glutamate 5-kinase, EC 2.7.2.11
   ATP + L-glutamate => ADP + L-Glutamate 5-phosphate  (cytoplasm)
   Genes: BLV79_RS01580

4. Glutamate-5-semialdehyde dehydrogenase, reversible, EC 1.2.1.41
   L-Glutamate 5-phosphate + H+ + NADPH <=> L-Glutamate 5-semialdehyde + NADP+ + phosphate  (cytoplasm)
   Genes: BLV79_RS01565

5. ornithine transacetylase, EC 2.3.1.35
   N(2)-acetyl-L-ornithine + L-glutamate <=> N-acetyl-L-glutamate(2-) + Ornithine  (cytoplasm)
   Genes: BLV79_RS05395

6. acetylglutamate kinase, EC 2.7.2.8
   N-acetyl-L-glutamate(2-) + ATP => N-acetyl-L-gamma-glutamyl phosphate(3-) + ADP  (cytoplasm)
   Genes: BLV79_RS04610

7. Carbamate kinase
   ATP + CO2 + Ammonium => ADP + Carbamoyl phosphate + 2 H+  (cytoplasm)
   Genes: BLV79_RS07480

8. L-Erythro-4-Hydroxyglutamate:2-Oxoglutarate Aminotransferase, EC 2.6.1.1
   2-Oxoglutarate + erythro-4-hydroxy-L-glutamate(1-) => 4-hydroxy-2-oxoglutarate(2-) + L-glutamate  (cytoplasm)
   Genes: BLV79_RS05330 or BLV79_RS08240 or BLV79_RS07190

9. methylthioadenosine nucleosidase, EC 3.2.2.16
   5-Methylthioadenosine + H2O => 5-Methylthio-D-ribose + Adenine  (cytoplasm)
   Genes: BLV79_RS10450 and BLV79_RS10450

10. L-ProlineNADP+ 5-oxidoreductase, EC 1.5.1.2
   NADP+ + L-proline <=> 1-Pyrroline-5-carboxylate + 2 H+ + NADPH  (cytoplasm)
   Genes: BLV79_RS05390

11. L-ProlineNAD+ 5-Oxidoreductase, EC 1.5.1.2, 1.5.99.8
   NAD+ + L-proline => 1-Pyrroline-5-carboxylate + 2 H+ + NADH  (cytoplasm)
   Genes: BLV79_RS05390

Genes: BLV79_RS04610, BLV79_RS04605, BLV79_RS07480, BLV79_RS05330, BLV79_RS08240, BLV79_RS07190, BLV79_RS01565, BLV79_RS01580, BLV79_RS10450, BLV79_RS05395, BLV79_RS05390